Pyrimidine catabolism in Campylobacter rectus RM3267
Subsystem of AGORA 1.03 Campylobacter rectus RM3267, a genome-scale metabolic model of Campylobacter rectus RM3267. It holds 7 reactions and 3 genes.

reaction | equation | compartment | EC | gene rule | PMID
DCYTD: Deoxycytidine Deaminase | Deoxycytidine + H2O + H+ → Deoxyuridine + Ammonium | cytosol | 3.5.4.5 | g.2258.peg.748 | -
DUTPDP: DUTP Diphosphatase | dUTP + H2O → dUMP + H+ + Diphosphate | cytosol | 3.6.1.-, 3.6.1.23, 3.6.1.9 | g.2258.peg.2232 | -
NTD1: 5-Nucleotidase (dUMP) | dUMP + H2O → Deoxyuridine + phosphate | cytosol | 3.1.3.5, 3.1.3.89 | g.2258.peg.2227 | -
NTD2: 5-Nucleotidase (UMP) | H2O + UMP → phosphate + Uridine | cytosol | 3.1.3.5 | - | -
NTD4: 5-Nucleotidase (CMP) | CMP + H2O → Cytidine + phosphate | cytosol | 3.1.3.5, 3.1.3.91 | - | -
CYTD: Cytidine Deaminase | Cytidine + H2O + H+ → Ammonium + Uridine | cytosol | 3.5.4.5 | g.2258.peg.748 | -
NTD5: 5-Nucleotidase (dTMP) | dTMP + H2O → phosphate + Thymidine | cytosol | 3.1.3.35, 3.1.3.5, 3.1.3.89 | - | -

Genes: g.2258.peg.748, g.2258.peg.2232, g.2258.peg.2227